One subsystem of miBC2022_Adlercreutzia_agrestimuris_DSM109821-draft (thh32/MiMiC2), a genome-scale metabolic model of an organism or community that the file does not name: 4 reactions and 2 genes.

- UDP-glucose ⇌ UDP-galactose in the cytosol. UDPglucose 4-epimerase (EC 5.1.3.2), encoded by NODE_1_length_816679_cov_539.332728_731523_730432.
- UDP-galactose ⇌ UDP-D-galacto-1,4-furanose in the cytosol. UDP-D-galactopyranose furanomutase (EC 5.4.99.9), encoded by NODE_3_length_287758_cov_510.490171_56453_57625.
- UDP-N-acetylglucosamine ⇌ UDP-N-acetyl-D-galactosamine in the cytosol. UDP-N-acetyl-D-glucosamine 4-epimerase (EC 5.1.3.7), encoded by NODE_1_length_816679_cov_539.332728_731523_730432.
- dTDPglucose ⇌ dTDP-galactose in the cytosol. dTDPglucose 4-epimerase (EC 5.1.3.2), encoded by NODE_1_length_816679_cov_539.332728_731523_730432.

Genes: NODE_1_length_816679_cov_539.332728_731523_730432, NODE_3_length_287758_cov_510.490171_56453_57625

Subsystem: mycolyl-arabinogalactan-peptidoglycan complex biosynthesis